Glycerophospholipid metabolism in Halomicrobium mukohataei (strain ATCC 700874 / DSM 12286 / JCM 9738 / NCIMB 13541)
Subsystem of Path2Models BMID000000141790, a genome-scale metabolic model of Halomicrobium mukohataei (strain ATCC 700874 / DSM 12286 / JCM 9738 / NCIMB 13541). It holds 11 reactions and 10 genes.
The model assigns no subsystems; reactions are grouped by the KEGG pathway of their KEGG reaction, so a group may be only a fragment of its pathway. Arrows are two-way because the pipeline did not curate directions.

- H(+) + CMP + 3-sn-phosphatidyl-L-serine <=> a CDP-diacylglycerol + L-serine in the intracellular. CDP-diacylglycerol:L-serine 3-phosphatidyltransferase (EC 2.7.8.8), encoded by HMUK_RS11545.
- H(+) + CMP + 3-(3-sn-phosphatidyl)-sn-glycerol 1-phosphate <=> a CDP-diacylglycerol + sn-glycerol 3-phosphate(2-) in the intracellular. CDP-diacylglycerol:sn-glycerol-3-phosphate 3-phosphatidyltransferase (EC 2.7.8.5), encoded by HMUK_RS11455.
- H2O + sn-glycero-3-phosphoethanolamine zwitterion <=> H(+) + ethanolamine + sn-glycerol 3-phosphate(2-) in the intracellular. sn-Glycero-3-phosphoethanolamine glycerophosphohydrolase (EC 3.1.4.2, 3.1.4.46), encoded by HMUK_RS01520.
- H(+) + sn-glycerol 3-phosphate(2-) + FAD <=> H(+) + FADH2 + glycerone phosphate in the intracellular. sn-Glycerol-3-phosphate:(acceptor) 2-oxidoreductase (EC 1.1.5.3, 1.1.99.5), encoded by glpA or glpB or HMUK_RS12160 or HMUK_RS12430.
- H(+) + NADPH + glycerone phosphate <=> sn-glycerol 1-phosphate(2-) + NADP(+) in the intracellular. sn-Glycerol-1-phosphate:NADP 2-oxidoreductase (EC 1.1.1.261), encoded by MetaCyc_GCKD_3196_MONOMER.
- diphosphate(3-) + sn-3-O-(geranylgeranyl)glycerol 1-phosphate(2-) <=> sn-glycerol 1-phosphate(2-) + Geranylgeranyl diphosphate in the intracellular. Geranylgeranyl diphosphate:sn-glyceryl phosphate geranylgeranyltransferase (EC 2.5.1.41), encoded by MetaCyc_GCKD_3073_MONOMER.
- Geranylgeranyl diphosphate + sn-3-O-(geranylgeranyl)glycerol 1-phosphate(2-) <=> diphosphate(3-) + 2,3-bis-O-(geranylgeranyl)glycerol 1-phosphate(2-) in the intracellular. Geranylgeranyl diphosphate:sn-3-O-(geranylgeranyl)glycerol 1-phosphate geranylgeranyltransferase (EC 2.5.1.42), no gene assigned.
- H(+) + diphosphate(3-) + CDP-2,3-bis-O-(geranylgeranyl)-sn-glycerol <=> H(+) + 2,3-bis-O-(geranylgeranyl)glycerol 1-phosphate(2-) + CTP(3-) in the intracellular. CTP:2,3-bis-O-(geranylgeranyl)-sn-glycerol-1-phosphate cytidylyltransferase (EC 2.7.7.67), no gene assigned.
- H(+) + NADPH + glycerone phosphate <=> NADP(+) + sn-glycerol 3-phosphate(2-) in the intracellular. sn-Glycerol-3-phosphate:NADP+ 2-oxidoreductase (EC 1.1.1.261, 1.1.1.94), encoded by MetaCyc_GCKD_2564_MONOMER.
- H2O + L-alpha-glycerophosphocholine <=> H(+) + sn-glycerol 3-phosphate(2-) + choline in the intracellular. sn-Glycero-3-phosphocholine glycerophosphohydrolase (EC 3.1.4.2, 3.1.4.46), encoded by HMUK_RS01520.
- H(+) + NADH(2-) + glycerone phosphate <=> sn-glycerol 3-phosphate(2-) + NAD(+) in the intracellular. sn-Glycerol-3-phosphate:NAD+ 2-oxidoreductase (EC 1.1.1.261, 1.1.1.8, 1.1.1.94), encoded by MetaCyc_GCKD_2564_MONOMER.